GCF_001422865 (apachecolab/GEM-Generation-Pipeline): Arginine and proline metabolism
Organism: an organism or community that the file does not name
35 reactions and 30 genes.
The model file names no subsystems; reactions are grouped by the subsystem or pathway that their identifiers have in BiGG, VMH, KEGG or MetaCyc, so a group may be only a fragment of its pathway.

- N2-Acetyl-L-ornithine + H2O -> Acetate + Ornithine in the cytosol. Acetylornithine deacetylase (EC 3.5.1.14, 3.5.1.16), encoded by WP_056574610.1.
- Carbamoyl phosphate + Ornithine <-> L-Citrulline + H+ + Phosphate in the cytosol. Ornithine carbamoyltransferase (EC 2.1.3.3), encoded by WP_055970352.1.
- L-Aspartate + ATP + L-Citrulline -> AMP + N(omega)-(L-Arginino)succinate + H+ + Diphosphate in the cytosol. Argininosuccinate synthase (EC 6.3.4.5), encoded by WP_055970358.1.
- N(omega)-(L-Arginino)succinate <-> L-Arginine + Fumarate in the cytosol. Argininosuccinate lyase (EC 4.3.2.1), encoded by WP_055970358.1 or WP_082480849.1.
- L-Arginine + H+ -> Agmatine + CO2 in the cytosol. Arginine decarboxylase (EC 4.1.1.19), no gene assigned.
- Ornithine <-> Ammonium + L-Proline in the cytosol. Ornithine cyclodeaminase (EC 4.3.1.12), encoded by WP_156366950.1.
- FAD + L-Proline -> 1-Pyrroline-5-carboxylate + FADH2 + H+ in the cytosol. Proline dehydrogenase (EC 1.5.-.-, 1.5.99.8), encoded by WP_056577248.1.
- 1-Pyrroline-5-carboxylate + 2 H2O + NAD+ -> L-Glutamate + H+ + NADH in the cytosol. 1-pyrroline-5-carboxylate dehydrogenase (EC 1.2.1.88, 1.5.1.12), encoded by WP_056577248.1.
- Acetyl-CoA + L-Glutamate -> N-Acetyl-L-glutamate + CoA + H+ in the cytosol. N-acetylglutamate synthase (EC 2.3.1.1), no gene assigned.
- N-Acetyl-L-glutamate + ATP -> N-Acetyl-L-glutamyl 5-phosphate + ADP in the cytosol. Acetylglutamate kinase (EC 2.7.2.8), encoded by WP_082480847.1.
- N-Acetyl-L-glutamate 5-semialdehyde + NADP+ + Phosphate <-> N-Acetyl-L-glutamyl 5-phosphate + H+ + NADPH in the cytosol. N-acetyl-g-glutamyl-phosphate reductase (EC 1.2.1.38), encoded by WP_056554967.1.
- N2-Acetyl-L-ornithine + 2-Oxoglutarate <-> N-Acetyl-L-glutamate 5-semialdehyde + L-Glutamate in the cytosol. Acetylornithine transaminase (EC 2.6.1.11), encoded by WP_055970575.1.
- ATP + L-Glutamate -> ADP + L-Glutamate 5-phosphate in the cytosol. Glutamate 5-kinase (EC 2.7.2.11), encoded by WP_056576017.1.
- L-Glutamate 5-phosphate + H+ + NADPH -> L-Glutamate 5-semialdehyde + NADP+ + Phosphate in the cytosol. Glutamate-5-semialdehyde dehydrogenase (EC 1.2.1.41), encoded by WP_056576020.1.
- L-Glutamate 5-semialdehyde -> 1-Pyrroline-5-carboxylate + H2O + H+ in the cytosol. L-glutamate 5-semialdehyde dehydratase (spontaneous), spontaneous (no gene).
- 1-Pyrroline-5-carboxylate + 2 H+ + NADPH -> NADP+ + L-Proline in the cytosol. Pyrroline-5-carboxylate reductase (EC 1.5.1.2), encoded by WP_056556019.1.
- 1-Pyrroline-5-carboxylate + 2 H+ + NADH -> NAD+ + L-Proline in the cytosol. Pyrroline-5-carboxylate reductase(nadh) (EC 1.5.1.2, 1.5.99.8), encoded by WP_056556019.1.
- 2-Oxoglutarate + Ornithine <-> L-Glutamate 5-semialdehyde + L-Glutamate in the cytosol. Ornithine transaminase (EC 2.6.1.13), encoded by WP_055968371.1.
- L-Glutamate 5-phosphate + H+ + NADH -> L-Glutamate 5-semialdehyde + NAD+ + Phosphate in the cytosol. Glutamate 5 semialdehyde dehydrogenase (EC 1.2.1.41), encoded by WP_056576020.1.
- S-Adenosyl-L-methionine + H+ -> S-Adenosylmethioninamine + CO2 in the cytosol. Adenosylmethionine decarboxylase (EC 4.1.1.50), no gene assigned.
- S-Adenosylmethioninamine + Putrescine -> 5-Methylthioadenosine + H+ + Spermidine in the cytosol. Spermidine synthase (EC 2.5.1.16), encoded by WP_056575632.1.
- 5-Methylthioadenosine + Phosphate -> 5-Methylthio-5-deoxy-D-ribose 1-phosphate + Adenine in the cytosol. 5  methylthioadenosine phosphorylase (EC 2.4.2.28), encoded by WP_056556664.1.
- 5-Methylthio-5-deoxy-D-ribose 1-phosphate <-> 5-Methylthio-5-deoxy-D-ribulose 1-phosphate in the cytosol. 5-methylthioribose-1-phosphate isomerase (EC 5.3.1.23), no gene assigned.
- H2O + L-Prolinylglycine -> Glycine + L-Proline in the cytosol. Aminopeptidase (pro-gly), encoded by WP_235497669.1.
- 2 ATP + L-Glutamine + H2O + Bicarbonate -> 2 ADP + Carbamoyl phosphate + L-Glutamate + 2 H+ + Phosphate in the cytosol. Carbamoyl-phosphate synthase (glutamine-hydrolysing) (EC 6.3.5.5), encoded by WP_055970411.1 and WP_200914578.1.
- Trans 4 Hydroxy L proline + NAD+ <-> L 1 Pyrroline 3 hydroxy 5 carboxylate + 2 H+ + NADH in the cytosol. Trans-4-Hydroxy-L-proline:NAD+ 5-oxidoreductase Arginine and proline metabolism EC:1.5.1.2 (EC 1.5.1.12), encoded by WP_056577248.1.
- L 1 Pyrroline 3 hydroxy 5 carboxylate + 2 H2O + NAD+ -> L erythro 4 Hydroxyglutamate + H+ + NADH in the cytosol. L-1-pyrroline-3-hydroxy-5-carboxylate dehydrogenase (EC 1.2.1.88, 1.5.1.12), encoded by WP_056577248.1.
- Acetyl-CoA + Putrescine -> N Acetylputrescine + CoA + H+ in the cytosol. Putrescine acetyltransferase (EC 2.3.1.57), encoded by WP_055964634.1.
- N Acetylputrescine + H2O + O2 -> Hydrogen peroxide + N4 Acetylaminobutanal + Ammonium in the cytosol. N acetylputrescine oxygen oxireductase  deaminating (EC 1.4.3.4), encoded by WP_056573933.1.
- H2O + N4 Acetylaminobutanal + NAD+ -> 4 Acetamidobutanoate + 2 H+ + NADH in the cytosol. N4 AcetylaminobutanalNAD oxidoreductase (EC 1.2.1.3), encoded by WP_055964450.1 or WP_200914404.1.
- 2-Oxoglutarate + Putrescine -> 4-Aminobutanal + L-Glutamate in the cytosol. Putrescine Transaminase (EC 2.6.1.29, 2.6.1.82), encoded by WP_056555114.1.
- 4-Aminobutanal + H2O + NAD+ -> 4-Aminobutanoate + 2 H+ + NADH in the cytosol. Aminobutyraldehyde dehydrogenase (EC 1.2.1.-, 1.2.1.19, 1.2.1.3), encoded by WP_055964450.1 or WP_056574597.1 or WP_200914404.1.
- 4-Aminobutanoate + 2-Oxoglutarate -> L-Glutamate + Succinic semialdehyde in the cytosol. 4-aminobutyrate transaminase (EC 2.6.1.19), encoded by WP_056555928.1.
- H2O + NAD+ + Succinic semialdehyde -> 2 H+ + NADH + Succinate in the cytosol. Succinate-semialdehyde dehydrogenase (NAD) (EC 1.2.1.16, 1.2.1.24), encoded by WP_056573277.1 or WP_056573278.1 or WP_082480248.1 or WP_235497594.1 or (WP_055963658.1 and WP_056573277.1).
- H2O + NADP+ + Succinic semialdehyde -> 2 H+ + NADPH + Succinate in the cytosol. Succinate-semialdehyde dehydrogenase (NADP) (EC 1.2.1.16, 1.2.1.79), encoded by WP_055963658.1 or WP_056573277.1 or WP_056573278.1 or WP_082480248.1 or WP_200914404.1 or WP_235497594.1.

Genes: WP_056555928.1, WP_055964450.1, WP_056574597.1, WP_200914404.1, WP_082480847.1, WP_056574610.1, WP_055970575.1, WP_056554967.1, WP_235497669.1, WP_056573933.1, WP_055970358.1, WP_082480849.1, WP_055970411.1, WP_200914578.1, WP_056576020.1, WP_056576017.1, WP_056577248.1, WP_056556664.1, WP_055970352.1, WP_156366950.1, WP_055968371.1, WP_056556019.1, WP_055964634.1, WP_056555114.1, WP_056575632.1, WP_056573277.1, WP_056573278.1, WP_082480248.1, WP_235497594.1, WP_055963658.1